Cardiolipin Biosynthesis CL(20:4(5Z,8Z,11Z,14Z)/22:5(4Z,7Z,10Z,13Z,16Z)/22:5(4Z,7Z,10Z,13Z,16Z)/18:0) (SMP0095214, PW096235)

Organism: Rattus norvegicus
Category: Metabolic

Summary
Cardiolipin (CL) is an important component of the inner mitochondrial membrane where it constitutes about 20% of the total lipid composition. It is essential for the optimal function of numerous enzymes that are involved in mitochondrial energy metabolism (Wikipedia). Cardiolipin biosynthesis occurs mainly in the mitochondria, but there also exists an alternative synthesis route for CDP-diacylglycerol that takes place in the endoplasmic reticulum. This second route may supplement this pathway. All membrane-localized enzymes are coloured dark green in the image. First, dihydroxyacetone phosphate (or glycerone phosphate) from glycolysis is used by the cytosolic enzyme glycerol-3-phosphate dehydrogenase [NAD(+)] to synthesize sn-glycerol 3-phosphate. Second, the mitochondrial outer membrane enzyme glycerol-3-phosphate acyltransferase esterifies an acyl-group to the sn-1 position of sn-glycerol 3-phosphate to form 1-acyl-sn-glycerol 3-phosphate (lysophosphatidic acid or LPA). Third, the enzyme 1-acyl-sn-glycerol-3-phosphate acyltransferase converts LPA into phosphatidic acid (PA or 1,2-diacyl-sn-glycerol 3-phosphate) by esterifying an acyl-group to the sn-2 position of the glycerol backbone. PA is then transferred to the inner mitochondrial membrane to continue cardiolipin synthesis. Fourth, magnesium-dependent phosphatidate cytidylyltransferase catalyzes the conversion of PA into CDP-diacylglycerol. Fifth, CDP-diacylglycerol--glycerol-3-phosphate 3-phosphatidyltransferase synthesizes phosphatidylglycerophosphate (PGP). Sixth, phosphatidylglycerophosphatase and protein-tyrosine phosphatase dephosphorylates PGP to form phosphatidylglycerol (PG). Last, cardiolipin synthase catalyzes the synthesis of cardiolipin by transferring a phosphatidyl group from a second CDP-diacylglycerol to PG. It requires a divalent metal cation cofactor.

Steps
1. NADH + Dihydroxyacetone phosphate + Hydrogen Ion => NAD + Glycerol 3-phosphate; catalysed by Glycerol-3-phosphate dehydrogenase [NAD(+)], cytoplasmic (Gpd1l)
2. Arachidonyl-CoA + Glycerol 3-phosphate => Coenzyme A + LPA(20:4(5Z,8Z,11Z,14Z)/0:0); catalysed by Glycerol-3-phosphate acyltransferase 2, mitochondrial (Gpat2)
3. Osbondoyl-CoA + LPA(20:4(5Z,8Z,11Z,14Z)/0:0) => Coenzyme A + PA(20:4(5Z,8Z,11Z,14Z)/22:5(4Z,7Z,10Z,13Z,16Z)); catalysed by 1-acylglycerol-3-phosphate O-acyltransferase 1
4. Transport: PA(20:4(5Z,8Z,11Z,14Z)/22:5(4Z,7Z,10Z,13Z,16Z)) [Mitochondrial Outer Membrane] => PA(20:4(5Z,8Z,11Z,14Z)/22:5(4Z,7Z,10Z,13Z,16Z)) [Mitochondrial Inner Membrane]
5. Cytidine triphosphate + PA(20:4(5Z,8Z,11Z,14Z)/22:5(4Z,7Z,10Z,13Z,16Z)) => Pyrophosphate + CDP-DG(20:4(5Z,8Z,11Z,14Z)/22:5(4Z,7Z,10Z,13Z,16Z)); catalysed by Phosphatidate cytidylyltransferase (Cds2); EC 2.7.7.41
6. Glycerol 3-phosphate + CDP-DG(20:4(5Z,8Z,11Z,14Z)/22:5(4Z,7Z,10Z,13Z,16Z)) => Cytidine monophosphate + PGP(20:4(5Z,8Z,11Z,14Z)/22:5(4Z,7Z,10Z,13Z,16Z)); catalysed by CDP-diacylglycerol--glycerol-3-phosphate 3-phosphatidyltransferase (Pgs1); EC 2.7.8.5
7. Water + PGP(20:4(5Z,8Z,11Z,14Z)/22:5(4Z,7Z,10Z,13Z,16Z)) => PG(20:4(5Z,8Z,11Z,14Z)/22:5(4Z,7Z,10Z,13Z,16Z)) + Phosphate; catalysed by Phosphatidylglycerophosphatase and protein-tyrosine phosphatase 1 (Ptpmt1)
8. CDP-DG(22:5(4Z,7Z,10Z,13Z,16Z)/18:0) + PG(20:4(5Z,8Z,11Z,14Z)/22:5(4Z,7Z,10Z,13Z,16Z)) => Cytidine monophosphate + CL(20:4(5Z,8Z,11Z,14Z)/22:5(4Z,7Z,10Z,13Z,16Z)/22:5(4Z,7Z,10Z,13Z,16Z)/18:0); catalysed by Cardiolipin synthase (CMP-forming) (Crls1)

Linked pathways
Glycolysis via Dihydroxyacetone phosphate

Proteins
Phosphatidate cytidylyltransferase (Cds2, G3V8W2); Phosphatidylglycerophosphatase and protein-tyrosine phosphatase 1 (Ptpmt1, G3V7B6); CDP-diacylglycerol--glycerol-3-phosphate 3-phosphatidyltransferase (Pgs1, D4A5W8); Cardiolipin synthase (CMP-forming) (Crls1, Q5U2V5); Glycerol-3-phosphate dehydrogenase [NAD(+)] (Gpd1l, D3ZAP9); Glycerol-3-phosphate acyltransferase 2, mitochondrial (Gpat2, D3ZI76); 1-acylglycerol-3-phosphate O-acyltransferase 1

Metabolites
Arachidonyl-CoA; CDP-DG(20:4(5Z,8Z,11Z,14Z)/22:5(4Z,7Z,10Z,13Z,16Z)); CDP-DG(22:5(4Z,7Z,10Z,13Z,16Z)/18:0); CL(20:4(5Z,8Z,11Z,14Z)/22:5(4Z,7Z,10Z,13Z,16Z)/22:5(4Z,7Z,10Z,13Z,16Z)/18:0); Coenzyme A; Cytidine monophosphate; Cytidine triphosphate; Dihydroxyacetone phosphate; Glycerol 3-phosphate; Hydrogen Ion; LPA(20:4(5Z,8Z,11Z,14Z)/0:0); NAD; NADH; Osbondoyl-CoA; PA(20:4(5Z,8Z,11Z,14Z)/22:5(4Z,7Z,10Z,13Z,16Z)); PG(20:4(5Z,8Z,11Z,14Z)/22:5(4Z,7Z,10Z,13Z,16Z)); PGP(20:4(5Z,8Z,11Z,14Z)/22:5(4Z,7Z,10Z,13Z,16Z)); Phosphate; Pyrophosphate; Water